Fructose and mannose metabolism in an organism or community that the file does not name
Subsystem of SRR9274780.asm1 (Gibbons-Lab/2021_microbiome_course_data), a genome-scale metabolic model of an organism or community that the file does not name. It holds 7 reactions and 8 genes.
The model file names no subsystems; reactions are grouped by the subsystem or pathway that their identifiers have in BiGG, VMH, KEGG or MetaCyc, so a group may be only a fragment of its pathway.

- ATP + D-Galactose => ADP + D-Galactose 6-phosphate + H+ in the cytosol. A6PAG, no gene assigned.
- CTP + D-Fructose 6-phosphate => CDP + D-Fructose 1,6-bisphosphate + H+ in the cytosol. CD6P, encoded by k141_29_252.
- D-Fructose 1-phosphate <=> Dihydroxyacetone phosphate + D-Glyceraldehyde in the cytosol. D Fructose 1 phosphate D glyceraldehyde 3 phosphate lyase (EC 4.1.2.13), encoded by k141_77_55.
- D-Fructose 6-phosphate + ITP => D-Fructose 1,6-bisphosphate + H+ + IDP in the cytosol. ID6P, encoded by k141_29_252.
- GTP + H+ + D-Mannose 1-phosphate => GDP-D-mannose + Diphosphate in the cytosol. Mannose 1 phosphate guanylyltransferase (EC 2.7.7.13), encoded by k141_31_83 or k141_5_35 or k141_83_112.
- NAD+ + D-Sorbitol => D-Fructose + H+ + NADH in the cytosol. D sorbitol dehydrogenase  D fructose producing (EC 1.1.1.14, 1.1.1.15), encoded by k141_109_172 or k141_17_67 or k141_50_12.
- D-Fructose 6-phosphate + UTP => D-Fructose 1,6-bisphosphate + H+ + UDP in the cytosol. UTP:D-fructose-6-phosphate 1-phosphotransferase EC:2.7.1.11, encoded by k141_29_252.